Cardiolipin Biosynthesis CL(a-13:0/i-20:0/a-21:0/i-15:0) (SMP0047917, PW048823)

Organism: Homo sapiens
Category: Disease

Summary
Cardiolipin (CL) is an important component of the inner mitochondrial membrane where it constitutes about 20% of the total lipid composition. It is essential for the optimal function of numerous enzymes that are involved in mitochondrial energy metabolism. (Wikipedia) Cardiolipin biosynthesis occurs mainly in the mitochondria, but there also exists an alternative synthesis route for CDP-diacylglycerol that takes place in the endoplasmic reticulum. This second route may supplement this pathway. All membrane-localized enzymes are coloured dark green in the image. First, dihydroxyacetone phosphate (or glycerone phosphate) from glycolysis is used by the cytosolic enzyme glycerol-3-phosphate dehydrogenase [NAD(+)] to synthesize sn-glycerol 3-phosphate. Second, the mitochondrial outer membrane enzyme glycerol-3-phosphate acyltransferase esterifies an acyl-group to the sn-1 position of sn-glycerol 3-phosphate to form 1-acyl-sn-glycerol 3-phosphate (lysophosphatidic acid or LPA). Third, the enzyme 1-acyl-sn-glycerol-3-phosphate acyltransferase converts LPA into phosphatidic acid (PA or 1,2-diacyl-sn-glycerol 3-phosphate) by esterifying an acyl-group to the sn-2 position of the glycerol backbone. PA is then transferred to the inner mitochondrial membrane to continue cardiolipin synthesis. Fourth, magnesium-dependent phosphatidate cytidylyltransferase catalyzes the conversion of PA into CDP-diacylglycerol. Fifth, CDP-diacylglycerol--glycerol-3-phosphate 3-phosphatidyltransferase synthesizes phosphatidylglycerophosphate (PGP). Sixth, phosphatidylglycerophosphatase and protein-tyrosine phosphatase dephosphorylates PGP to form phosphatidylglycerol (PG). Last, cardiolipin synthase catalyzes the synthesis of cardiolipin by transferring a phosphatidyl group from a second CDP-diacylglycerol to PG. It requires a divalent metal cation cofactor. Newly synthesized cardiolipins undergo remodeling, a process carried out by the enzyme tafazzin. A mutated tafazzin gene disrupts this post-synthetic remodeling and causes Barth syndrome (BTHS), an X-linked human disease (PMID: 16973164). BTHS patients seem to lack acyl specificity and consequently, many potential cardiolipin species can exist (PMID: 16226238).

Proteins
Phosphatidate cytidylyltransferase 2 (CDS2, O95674); Cardiolipin synthase (CRLS1, Q9UJA2); CDP-diacylglycerol--glycerol-3-phosphate 3-phosphatidyltransferase, mitochondrial (PGS1, Q32NB8); Glycerol-3-phosphate acyltransferase 1, mitochondrial (GPAM, Q9HCL2); Glycerol-3-phosphate dehydrogenase [NAD(+)], cytoplasmic (GPD1, P21695); Phosphatidylglycerophosphatase and protein-tyrosine phosphatase 1 (PTPMT1, Q8WUK0); 1-acyl-sn-glycerol-3-phosphate acyltransferase epsilon (AGPAT5, Q9NUQ2)

Metabolites
Anteisotridecanoyl-CoA; CDP-DG(a-13:0/i-20:0); CDP-DG(a-21:0/i-15:0); CL(a-13:0/i-20:0/a-21:0/i-15:0); Coenzyme A; Cytidine monophosphate; Cytidine triphosphate; Dihydroxyacetone phosphate; Glycerol 3-phosphate; Hydrogen Ion; Isoeicosanoyl-CoA; LPA(a-13:0/0:0); NAD; NADH; PA(a-13:0/i-20:0); PG(a-13:0/i-20:0); PGP(a-13:0/i-20:0); Phosphate; Pyrophosphate; Water

Reactions
1. NADH + Dihydroxyacetone phosphate + Hydrogen Ion => NAD + Glycerol 3-phosphate; catalysed by Glycerol-3-phosphate dehydrogenase [NAD(+)], cytoplasmic (GPD1)
2. Anteisotridecanoyl-CoA + Glycerol 3-phosphate => Coenzyme A + LPA(a-13:0/0:0); catalysed by Glycerol-3-phosphate acyltransferase 1, mitochondrial (GPAM)
3. LPA(a-13:0/0:0) + Isoeicosanoyl-CoA => Coenzyme A + PA(a-13:0/i-20:0); catalysed by 1-acyl-sn-glycerol-3-phosphate acyltransferase epsilon (AGPAT5)
4. Cytidine triphosphate + PA(a-13:0/i-20:0) => CDP-DG(a-13:0/i-20:0) + Pyrophosphate; catalysed by Phosphatidate cytidylyltransferase 2 (CDS2); EC 2.7.7.41
5. CDP-DG(a-13:0/i-20:0) + Glycerol 3-phosphate => Cytidine monophosphate + PGP(a-13:0/i-20:0); catalysed by CDP-diacylglycerol--glycerol-3-phosphate 3-phosphatidyltransferase, mitochondrial (PGS1); EC 2.7.8.5
6. Water + PGP(a-13:0/i-20:0) => PG(a-13:0/i-20:0) + Phosphate; catalysed by Phosphatidylglycerophosphatase and protein-tyrosine phosphatase 1 (PTPMT1)
7. PG(a-13:0/i-20:0) + CDP-DG(a-21:0/i-15:0) => Cytidine monophosphate + CL(a-13:0/i-20:0/a-21:0/i-15:0); catalysed by Cardiolipin synthase (CRLS1)

Linked pathways
Glycolysis via Dihydroxyacetone phosphate

References
PMID 16678169, PMID 21173190, PMID 22409430, PMID 18238778, PMID 16460752, PMID 24549054, PMID 7772607, PMID 14702039, PMID 17974005